Pathway: Thiamine metabolism - Shewanella baltica OS117
KEGG pathway sbs00730
Organism: Shewanella baltica OS117 (Prokaryotes > Bacteria > other Gammaproteobacteria > Shewanella)
Projected from a reference pathway through KEGG orthologs, so not all of it need apply to this organism.
Only part of this genome's gene assignments is listed here.
Class: Metabolism > Metabolism of cofactors and vitamins

[Thiamine biosynthesis, prokaryotes, AIR (+ DXP/tyrosine) => TMP/TPP (module M00127, partly present)]
Step 1: Sulfur-carrier protein => Adenylyl-[sulfur-carrier protein]. Sulfur-carrier protein + ATP <=> Adenylyl-[sulfur-carrier protein] + Diphosphate (R07459, EC 2.7.7.73). Catalysed by sulfur carrier protein ThiS adenylyltransferase: Sbal117_2232.
Step 2: Adenylyl-[sulfur-carrier protein] => Thiocarboxy-[sulfur-carrier protein]. [Enzyme]-S-sulfanylcysteine + Adenylyl-[sulfur-carrier protein] + Reduced acceptor <=> AMP + Thiocarboxy-[sulfur-carrier protein] + [Enzyme]-cysteine + Acceptor (R07461, EC 2.8.1.4). Catalysed by tRNA uracil 4-sulfurtransferase: Sbal117_1469.
Step 3: New starting compound: L-Tyrosine => Iminoglycine. L-Tyrosine + S-Adenosyl-L-methionine + Reduced acceptor <=> Iminoglycine + 4-Cresol + 5'-Deoxyadenosine + L-Methionine + Acceptor (R10246, EC 4.1.99.19). Catalysed by 2-iminoacetate synthase: Sbal117_2235.
Step 4: 1-Deoxy-D-xylulose 5-phosphate + Iminoglycine + Thiocarboxy-[sulfur-carrier protein] => 2-[(2R,5Z)-2-Carboxy-4-methylthiazol-5(2H)-ylidene]ethyl phosphate. 1-Deoxy-D-xylulose 5-phosphate + Iminoglycine + Thiocarboxy-[sulfur-carrier protein] <=> 2-[(2R,5Z)-2-Carboxy-4-methylthiazol-5(2H)-ylidene]ethyl phosphate + Sulfur-carrier protein + 2 H2O (R10247, EC 2.8.1.10). Catalysed by thiazole synthase: Sbal117_2234.
Step 5: 2-[(2R,5Z)-2-Carboxy-4-methylthiazol-5(2H)-ylidene]ethyl phosphate => 2-(2-Carboxy-4-methylthiazol-5-yl)ethyl phosphate. Reaction R09977.
Step 6: New starting compound: Aminoimidazole ribotide => 4-Amino-2-methyl-5-(phosphooxymethyl)pyrimidine. Reaction R03472.
Step 7: 4-Amino-2-methyl-5-(phosphooxymethyl)pyrimidine => 4-Amino-5-hydroxymethyl-2-methylpyrimidine diphosphate. ATP + 4-Amino-2-methyl-5-(phosphooxymethyl)pyrimidine <=> ADP + 4-Amino-5-hydroxymethyl-2-methylpyrimidine diphosphate (R04509, EC 2.7.4.7). Catalysed by hydroxymethylpyrimidine kinase / phosphomethylpyrimidine kinase / thiamine-phosphate diphosphorylase: Sbal117_2231.
Step 8: 4-Amino-5-hydroxymethyl-2-methylpyrimidine diphosphate + 2-(2-Carboxy-4-methylthiazol-5-yl)ethyl phosphate => Thiamin monophosphate. 4-Amino-5-hydroxymethyl-2-methylpyrimidine diphosphate + 2-(2-Carboxy-4-methylthiazol-5-yl)ethyl phosphate <=> Thiamin monophosphate + Diphosphate + CO2 (R10712, EC 2.5.1.3). Catalysed by hydroxymethylpyrimidine kinase / phosphomethylpyrimidine kinase / thiamine-phosphate diphosphorylase: Sbal117_2231.
Step 9: Thiamin monophosphate => Thiamin diphosphate. ATP + Thiamin monophosphate <=> ADP + Thiamin diphosphate (R00617, EC 2.7.4.16). Catalysed by thiamine-monophosphate kinase: Sbal117_3293.

[Thiamine salvage pathway, HMP/HET => TMP (module M00899, partly present)]
Step 1: 5-(2-Hydroxyethyl)-4-methylthiazole => 4-Methyl-5-(2-phosphooxyethyl)thiazole. Reaction R04448.
Step 2: New starting compound: 4-Amino-5-hydroxymethyl-2-methylpyrimidine => 4-Amino-2-methyl-5-(phosphooxymethyl)pyrimidine. ATP + 4-Amino-5-hydroxymethyl-2-methylpyrimidine <=> ADP + 4-Amino-2-methyl-5-(phosphooxymethyl)pyrimidine (R03471, EC 2.7.1.49). Catalysed by hydroxymethylpyrimidine kinase / phosphomethylpyrimidine kinase / thiamine-phosphate diphosphorylase: Sbal117_2231.
Step 3: 4-Amino-2-methyl-5-(phosphooxymethyl)pyrimidine => 4-Amino-5-hydroxymethyl-2-methylpyrimidine diphosphate. Reaction R04509 (Sbal117_2231), as in step 7 of module M00127.
Step 4: 4-Amino-5-hydroxymethyl-2-methylpyrimidine diphosphate + 4-Methyl-5-(2-phosphooxyethyl)thiazole => Thiamin monophosphate. 4-Amino-5-hydroxymethyl-2-methylpyrimidine diphosphate + 4-Methyl-5-(2-phosphooxyethyl)thiazole <=> Diphosphate + Thiamin monophosphate (R03223, EC 2.5.1.3). Catalysed by hydroxymethylpyrimidine kinase / phosphomethylpyrimidine kinase / thiamine-phosphate diphosphorylase: Sbal117_2231.

[Further reactions]
- Thiamin monophosphate => Thiamine. Thiamin monophosphate + H2O <=> Thiamine + Orthophosphate (R02135, EC 3.1.3.1, 3.1.3.100). Catalysed by alkaline phosphatase: Sbal117_3670, Sbal117_3843, Sbal117_3844; ribosome biogenesis GTPase / thiamine phosphate phosphatase: Sbal117_0652.
- Thiamin diphosphate => Thiamin monophosphate. Thiamin diphosphate + H2O <=> Thiamin monophosphate + Orthophosphate (R00615, EC 3.6.1.-). Catalysed by ribosome biogenesis GTPase / thiamine phosphate phosphatase: Sbal117_0652.
- Thiamin diphosphate => Thiamin triphosphate. Thiamin diphosphate + ADP <=> Thiamin triphosphate + AMP (R11319, EC 2.7.4.3). Catalysed by adenylate kinase: Sbal117_2683.
- D-Glyceraldehyde 3-phosphate + Pyruvate => 1-Deoxy-D-xylulose 5-phosphate. Pyruvate + D-Glyceraldehyde 3-phosphate <=> 1-Deoxy-D-xylulose 5-phosphate + CO2 (R05636, EC 2.2.1.7). Catalysed by 1-deoxy-D-xylulose-5-phosphate synthase: Sbal117_1464, Sbal117_3100.
- [Enzyme]-cysteine + L-Cysteine => [Enzyme]-S-sulfanylcysteine. [Enzyme]-cysteine + L-Cysteine <=> [Enzyme]-S-sulfanylcysteine + L-Alanine (R07460, EC 2.8.1.7). Catalysed by cysteine desulfurase: Sbal117_2531.
